43142 (SBRG/Pseudomonas_putida_GEMs): Oxidative Phosphorylation
Organism: an organism or community that the file does not name
20 reactions and 69 genes.
The model file names no subsystems; reactions are grouped by the subsystem or pathway that their identifiers have in BiGG, VMH, KEGG or MetaCyc, so a group may be only a fragment of its pathway.

- ADP [cytosol] + 4 H+ [compartment p] + Phosphate [cytosol] <-> ATP [cytosol] + H2O [cytosol] + 3 H+ [cytosol]. ATP synthase four protons for one ATP periplasm (EC 3.6.3.14), encoded by PP_5417 and atpE and PP_5419 and PP_5412 and PP_5413 and PP_5414 and PP_5415 and PP_5416 and PP_5420.
- 2 H+ [cytosol] + 0.5 O2 [cytosol] + Ubiquinol-8 [cytosol] -> H2O [cytosol] + 2 H+ [compartment p] + Ubiquinone-8 [cytosol]. cytochrome oxidase bd ubiquinol 8 2 protons periplasm, encoded by PP_4650 and PP_4651.
- 4 H+ [cytosol] + 0.5 O2 [cytosol] + Ubiquinol-8 [cytosol] -> H2O [cytosol] + 4 H+ [compartment p] + Ubiquinone-8 [cytosol]. cytochrome oxidase bo3 ubiquinol 8 4 protons periplasm, encoded by PP_0812 and PP_0813 and PP_0814 and PP_0815.
- Glycerol 3-phosphate + Ubiquinone-8 -> Dihydroxyacetone phosphate + Ubiquinol-8 in the cytosol. glycerol 3 phosphate dehydrogenase ubiquinone 8 (EC 1.1.99.5), encoded by PP_1073.
- D-Glucose [compartment p] + H2O [compartment p] + Ubiquinone-8 [cytosol] -> D-Gluconate [compartment p] + H+ [compartment p] + Ubiquinol-8 [cytosol]. Glucose dehydrogenase ubiquinone 8 as acceptor periplasm, encoded by PP_1444.
- D-Lactate + Ubiquinone-8 -> Pyruvate + Ubiquinol-8 in the cytosol. D lactate dehydrogenase (EC 1.1.2.4), encoded by PP_4737 or (PP_3745 and PP_3746 and PP_3747).
- L-Lactate + Ubiquinone-8 -> Pyruvate + Ubiquinol-8 in the cytosol. L Lactate dehydrogenase ubiquinone (EC 1.1.2.3), encoded by PP_4736.
- 4 H+ [cytosol] + NADH [cytosol] + Ubiquinone-8 [cytosol] -> 3 H+ [compartment p] + NAD+ [cytosol] + Ubiquinol-8 [cytosol]. NADH dehydrogenase ubiquinone 8 3 protons periplasm (EC 1.6.5.3), encoded by PP_4119 and PP_4120 and PP_4121 and PP_4122 and PP_4123 and PP_4124 and PP_4125 and PP_4126 and PP_4127 and PP_4128 and PP_4129 and PP_4130 and PP_4131.
- H+ + NADH + Ubiquinone-8 -> NAD+ + Ubiquinol-8 in the cytosol. NADH dehydrogenase ubiquinone 8 (EC 1.6.5.3), encoded by PP_0626 or PP_3720.
- H+ + NADPH + Ubiquinone-8 -> NADP+ + Ubiquinol-8 in the cytosol. NADPH Quinone Reductase Ubiquinone 8 (EC 1.6.99.6), encoded by PP_0072 or PP_3720.
- NAD+ + NADPH -> NADH + NADP+ in the cytosol. NAD transhydrogenase (EC 1.6.1.1, 1.6.1.2, 1.6.1.3), encoded by (PP_0155 and PP_0156) or PP_2151.
- 5 H+ + 3 NADH + Nitrite -> 2 H2O + 3 NAD+ + Ammonium in the cytosol. nitrite Reductase NADH (EC 1.7.1.15, 1.7.1.4), encoded by PP_1705 and PP_1706.
- FADH2 + Ubiquinone-8 <-> FAD + Ubiquinol-8 in the cytosol. succinate dehyrdogenase, encoded by PP_4201 and PP_4202 and PP_4203.
- Ubiquinone-8 + Succinate -> Fumarate + Ubiquinol-8 in the cytosol. succinate dehydrogenase irreversible (EC 1.3.99.1), encoded by PP_4190 and PP_4191 and PP_4192 and PP_4193.
- 2 H+ [compartment p] + NADH [cytosol] + NADP+ [cytosol] -> 2 H+ [cytosol] + NAD+ [cytosol] + NADPH [cytosol]. NAD(P) transhydrogenase (EC 1.6.1.1), encoded by (PP_0155 and PP_0156) or PP_2151.
- H+ + NADPH + Oxidized thioredoxin -> NADP+ + Reduced thioredoxin in the cytosol. thioredoxin reductase NADPH (EC 1.8.1.9), encoded by (PP_5215 and PP_0786 and PP_0786) or PP_0510.
- H2O + Diphosphate -> H+ + 2 Phosphate in the cytosol. Inorganic diphosphatase (EC 3.6.1.1), encoded by PP_0538.
- 2 Ferricytochrome c [cytosol] + 2 H+ [cytosol] + Ubiquinol-8 [cytosol] -> 2 Ferrocytochrome c [cytosol] + 2 H+ [compartment p] + Ubiquinone-8 [cytosol]. ubiquinol cytochrome c reductase (EC 1.10.2.2), encoded by PP_1317 and PP_1318 and PP_1319.
- 2 Ferrocytochrome c [cytosol] + 2 H+ [cytosol] + 0.5 O2 [cytosol] -> 2 Ferricytochrome c [cytosol] + H2O [cytosol] + 2 H+ [compartment p]. cytochrome c oxidase aa3 2 protons1 electron periplasm, encoded by PP_0103 and PP_0104 and PP_0105 and PP_0106.
- 2 Ferrocytochrome c [cytosol] + H+ [cytosol] + 0.5 O2 [cytosol] -> 2 Ferricytochrome c [cytosol] + H2O [cytosol] + H+ [compartment p]. cytochrome c oxidase bb3 05 protons1 electron periplasm, encoded by (PP_4250 and PP_4251 and PP_4252 and PP_4253) or (PP_4255 and PP_4256 and PP_4257 and PP_4258).

Genes: PP_5417, atpE, PP_5419, PP_5412, PP_5413, PP_5414, PP_5415, PP_5416, PP_5420, PP_1317, PP_1318, PP_1319, PP_4650, PP_4651, PP_0812, PP_0813, PP_0814, PP_0815, PP_0103, PP_0104, PP_0105, PP_0106, PP_4250, PP_4251, PP_4252, PP_4253, PP_4255, PP_4256, PP_4257, PP_4258, PP_1073, PP_1444, PP_4737, PP_3745, PP_3746, PP_3747, PP_4736, PP_4119, PP_4120, PP_4121, PP_4122, PP_4123, PP_4124, PP_4125, PP_4126, PP_4127, PP_4128, PP_4129, PP_4130, PP_4131, PP_0626, PP_3720, PP_0072, PP_0155, PP_0156, PP_2151, PP_1705, PP_1706, PP_4201, PP_4202, PP_4203, PP_4190, PP_4191, PP_4192, PP_4193, PP_5215, PP_0786, PP_0510, PP_0538